Clostridium_sp_M62 (aitorres2/Analysis-of-Metabolic-Interactions-in-a-Synthetic-Consortium-Including-Butyrogenic-Gut-Microbes): PWY-6151-GS
Organism: an organism or community that the file does not name
6 reactions and 3 genes.

reaction | equation | compartment | EC | gene rule | PMID
S-(5-deoxy-D-ribos-5-yl)-L-homocysteine homocysteine-lyase | H2O + S-Ribosylhomocysteine ⇌ Homocysteine + D-Ribose | cytosol | 4.4.1.21, 3.13.1.2 | contig_34_12299_12775 | -
5-Methyltetrahydropteroyltri-L-glutamate:L-homocysteine S-methyltransferase | Homocysteine + 5-Methyltetrahydropteroyltri-L-glutamate → L-Methionine + Tetrahydropteroyltri-L-glutamate | cytosol | 2.1.1.14 | - | -
ATP:L-methionine S-adenosyltransferase | H2O + ATP + L-Methionine → PPi + Phosphate + H+ + S-Adenosyl-L-methionine | cytosol | 2.5.1.6, 2.4.2.13 | contig_35_173924_172746 | -
5-methyltetrahydropteroyltri-L-glutamate:L-selenohomocysteine Se-methyltransferase | 5-Methyltetrahydropteroyltri-L-glutamate + Selenohomocysteine ⇌ Tetrahydropteroyltri-L-glutamate + Selenomethionine | cytosol | 2.1.1.13 | contig_25_75290_73620 | -
ATP:L-selenomethione S-adenosyltransferase | H2O + ATP + Selenomethionine → PPi + Phosphate + H+ + Se-Adenosylselenomethionine | cytosol | 2.5.1.6, 2.4.2.13 | contig_35_173924_172746 | -
S-ribosylhomocysteine lyase | S-Ribosylhomocysteine ⇌ Homocysteine + 4-5-dihydroxy-2-3-pentanedione | cytosol | 4.4.1.21, 3.13.1.2 | contig_34_12299_12775 | -